One subsystem of Path2Models BMID000000142023, a genome-scale metabolic model of Lactobacillus rhamnosus (strain ATCC 53103 / GG): 26 reactions and 48 genes.
The model assigns no subsystems; reactions are grouped by the KEGG pathway of their KEGG reaction, so a group may be only a fragment of its pathway. Arrows are two-way because the pipeline did not curate directions.

1. selenophosphate:L-seryl-tRNASec selenium transferase, EC 2.9.1.1
   H(+) + phosphate + L-selenocysteinyl-tRNA(Sec) <=> selenophosphate + L-seryl-tRNA(Sec)  (intracellular)
   Genes: LGG_02708 or MetaCyc_GCGS_2671_MONOMER

2. L-serine:tRNASec ligase (AMP-forming), EC 6.1.1.11
   H(+) + ATP + L-serine + tRNA(Sec) <=> diphosphate(3-) + AMP + L-seryl-tRNA(Sec)  (intracellular)
   Genes: LGG_01893 or MetaCyc_GCGS_1872_MONOMER

3. L-Isoleucine:tRNA(Ile) ligase (AMP-forming), EC 6.1.1.5
   H(+) + diphosphate(3-) + AMP + L-isoleucyl-tRNA(Ile) <=> L-isoleucine zwitterion + ATP + tRNA(Ile)  (intracellular)
   Genes: LGG_01291 or MetaCyc_GCGS_1281_MONOMER

4. L-Asparagine:tRNA(Asn) ligase (AMP-forming), EC 6.1.1.22
   H(+) + diphosphate(3-) + AMP + Asn-tRNA(Asn) <=> L-asparagine zwitterion + ATP + tRNA(Asn)  (intracellular)
   Genes: LGG_01491 or MetaCyc_GCGS_1474_MONOMER

5. L-Histidine:tRNA(His) ligase (AMP-forming), EC 6.1.1.21
   H(+) + diphosphate(3-) + AMP + L-histidyl-tRNA(His) <=> L-histidine zwitterion + ATP + tRNA(His)  (intracellular)
   Genes: LGG_01562 or MetaCyc_GCGS_1542_MONOMER

6. L-Phenylalanine:tRNA(Ala) ligase (AMP-forming), EC 6.1.1.20
   H(+) + diphosphate(3-) + AMP + L-phenylalanyl-tRNA(Phe) <=> ATP + tRNA(Phe) + L-phenylalanine  (intracellular)
   Genes: LGG_01717 or LGG_01718 or MetaCyc_GCGS_1698_MONOMER or MetaCyc_GCGS_1699_MONOMER

7. L-Arginine:tRNA(Arg) ligase (AMP-forming), EC 6.1.1.19
   2 H(+) + diphosphate(3-) + AMP + Arg-tRNA(Arg) <=> ATP + L-argininium(1+) + tRNA(Arg)  (intracellular)
   Genes: LGG_01786 or MetaCyc_GCGS_1767_MONOMER

8. L-Cysteine:tRNA(Cys) ligase (AMP-forming), EC 6.1.1.16
   H(+) + ATP + L-cysteine zwitterion + tRNA(Cys) <=> diphosphate(3-) + AMP + L-cysteinyl-tRNA(Cys)  (intracellular)
   Genes: LGG_02326 or MetaCyc_GCGS_2293_MONOMER

9. glycine:tRNA(Gly) ligase (AMP-forming), EC 6.1.1.14
   H(+) + diphosphate(3-) + AMP + glycyl-tRNA(Gly) <=> glycine + ATP + tRNA(Gly)  (intracellular)
   Genes: LGG_01513 or LGG_01514 or MetaCyc_GCGS_1496_MONOMER or MetaCyc_GCGS_1497_MONOMER

10. L-Aspartate:tRNA(Asp) ligase (AMP-forming), EC 6.1.1.12, 6.1.1.23
   ATP + L-aspartate(1-) + tRNA(Asp) <=> diphosphate(3-) + AMP + L-aspartyl-tRNA(Asn)  (intracellular)
   Genes: LGG_01561 or MetaCyc_GCGS_1541_MONOMER

11. Asp-tRNA(Asn):L-glutamine amido-ligase (ADP-forming), EC 6.3.5.6
   H2O + ATP + L-glutamine zwitterion + L-aspartyl-tRNA(Asn) <=> 2 H(+) + ADP + L-glutamate + Asn-tRNA(Asn) + phosphate  (intracellular)
   Genes: LGG_01018 or LGG_01019 or LGG_01020

12. Glu-tRNA(Gln):L-glutamine amido-ligase(ADP-forming), EC 6.3.5.7
   H2O + ATP + L-glutamine zwitterion + L-glutamyl-tRNA(Glu) <=> 2 H(+) + ADP + L-glutamate + Gln-tRNA(Gln) + phosphate  (intracellular)
   Genes: LGG_01018 or LGG_01019 or LGG_01020

13. L-Glutamine:tRNA(Gln) ligase (AMP-forming), EC 6.1.1.18
   H(+) + diphosphate(3-) + AMP + Gln-tRNA(Gln) <=> ATP + L-glutamine zwitterion + tRNA(Gln)  (intracellular)

14. L-Glutamate:tRNA(Gln) ligase (AMP-forming), EC 6.1.1.24
   H(+) + ATP + tRNA(Gln) + L-glutamate <=> diphosphate(3-) + AMP + L-glutamyl-tRNA(Glu)  (intracellular)
   Genes: LGG_02332

15. L-glutamate:tRNA(Glu) ligase (AMP-forming), EC 6.1.1.17, 6.1.1.24
   ATP + L-glutamate + tRNA(Glu) <=> diphosphate(3-) + AMP + L-glutamyl-tRNA(Glu)  (intracellular)
   Genes: LGG_02332 or MetaCyc_GCGS_2299_MONOMER

16. L-Serine:tRNA(Ser) ligase (AMP-forming), EC 6.1.1.11
   H(+) + diphosphate(3-) + AMP + L-seryl-tRNA(Ser) <=> ATP + L-serine + tRNA(Ser)  (intracellular)
   Genes: LGG_01893 or MetaCyc_GCGS_1872_MONOMER

17. L-Methionine:tRNAMet ligase (AMP-forming), EC 6.1.1.10
   H(+) + diphosphate(3-) + AMP + Met-tRNA(Met) <=> ATP + L-methionine zwitterion + tRNA(Met)  (intracellular)
   Genes: LGG_02584 or MetaCyc_GCGS_2550_MONOMER

18. L-Valine:tRNAVal ligase (AMP-forming), EC 6.1.1.9
   H(+) + diphosphate(3-) + AMP + L-valyl-tRNA(Val) <=> L-valine zwitterion + ATP + tRNA(Val)  (intracellular)
   Genes: LGG_01261 or MetaCyc_GCGS_1252_MONOMER

19. L-Alanine:tRNA(Ala) ligase (AMP-forming), EC 6.1.1.7
   H(+) + diphosphate(3-) + AMP + Ala-tRNA(Ala) <=> ATP + L-alanine zwitterion + tRNA(Ala)  (intracellular)
   Genes: LGG_00767 or MetaCyc_GCGS_750_MONOMER

20. L-Lysine:tRNALys ligase (AMP-forming), EC 6.1.1.6
   H(+) + ATP + L-lysinium(1+) + MNXM95609 <=> diphosphate(3-) + AMP + L-lysyl-tRNA(Lys)  (intracellular)
   Genes: LGG_02508 or MetaCyc_GCGS_2478_MONOMER

21. L-Leucine:tRNA(Leu) ligase (AMP-forming), EC 6.1.1.4
   H(+) + diphosphate(3-) + AMP + Leu-tRNA(Leu) <=> L-leucine zwitterion + ATP + tRNA(Leu)  (intracellular)
   Genes: LGG_00848 or MetaCyc_GCGS_844_MONOMER

22. L-Threonine:tRNA(Thr) ligase (AMP-forming), EC 6.1.1.3
   H(+) + diphosphate(3-) + AMP + L-threonyl-tRNA(Thr) <=> L-threonine zwitterion + ATP + tRNA(Thr)  (intracellular)
   Genes: LGG_01754 or MetaCyc_GCGS_1735_MONOMER

23. L-Tryptophan -tRNA(Trp) ligase (AMP-forming), EC 6.1.1.2
   H(+) + diphosphate(3-) + AMP + L-tryptophyl-tRNA(Trp) <=> ATP + tRNA(Trp) + L-tryptophan zwitterion  (intracellular)
   Genes: LGG_02609 or MetaCyc_GCGS_2574_MONOMER

24. L-Tyrosine:tRNA(Tyr) ligase (AMP-forming), EC 6.1.1.1
   H(+) + diphosphate(3-) + AMP + L-tyrosyl-tRNA(Tyr) <=> ATP + L-tyrosine zwitterion + tRNA(Tyr)  (intracellular)
   Genes: LGG_02017 or MetaCyc_GCGS_1994_MONOMER

25. L-proline:tRNA(Pro) ligase (AMP-forming), EC 6.1.1.15
   H(+) + diphosphate(3-) + AMP + L-prolyl-tRNA(Pro) <=> L-proline + ATP + tRNA(Pro)  (intracellular)
   Genes: LGG_01618 or MetaCyc_GCGS_1599_MONOMER

26. 10-Formyltetrahydrofolate:L-methionyl-tRNA N-formyltransferase, EC 2.1.2.9
   (6S)-5,6,7,8-tetrahydrofolate + N-formylmethionyl-tRNA(fMet) <=> 10-formyltetrahydrofolate(2-) + Met-tRNA(Met)  (intracellular)
   Genes: LGG_01670

Genes: LGG_02708, MetaCyc_GCGS_2671_MONOMER, LGG_01670, LGG_01291, MetaCyc_GCGS_1281_MONOMER, LGG_01491, MetaCyc_GCGS_1474_MONOMER, LGG_01562, MetaCyc_GCGS_1542_MONOMER, LGG_01717, LGG_01718, MetaCyc_GCGS_1698_MONOMER, MetaCyc_GCGS_1699_MONOMER, LGG_01786, MetaCyc_GCGS_1767_MONOMER, LGG_02326, MetaCyc_GCGS_2293_MONOMER, LGG_01513, LGG_01514, MetaCyc_GCGS_1496_MONOMER, MetaCyc_GCGS_1497_MONOMER, LGG_01561, MetaCyc_GCGS_1541_MONOMER, LGG_01893, MetaCyc_GCGS_1872_MONOMER, LGG_02584, MetaCyc_GCGS_2550_MONOMER, LGG_01261, MetaCyc_GCGS_1252_MONOMER, LGG_00767, MetaCyc_GCGS_750_MONOMER, LGG_02508, MetaCyc_GCGS_2478_MONOMER, LGG_00848, MetaCyc_GCGS_844_MONOMER, LGG_01754, MetaCyc_GCGS_1735_MONOMER, LGG_02609, MetaCyc_GCGS_2574_MONOMER, LGG_02017, MetaCyc_GCGS_1994_MONOMER, LGG_01618, MetaCyc_GCGS_1599_MONOMER, LGG_01018, LGG_01019, LGG_01020, LGG_02332, MetaCyc_GCGS_2299_MONOMER

Subsystem: Aminoacyl-tRNA biosynthesis